One subsystem of Path2Models BMID000000142358, a genome-scale metabolic model of Desulfocapsa sulfexigens (strain DSM 10523 / SB164P1): 34 reactions and 35 genes.
The model assigns no subsystems; reactions are grouped by the KEGG pathway of their KEGG reaction, so a group may be only a fragment of its pathway. Arrows are two-way because the pipeline did not curate directions.

- H(+) + NADH(2-) + acetaldehyde <=> ethanol + NAD(+) in the intracellular. ethanol:NAD+ oxidoreductase (EC 1.1.1.1, 1.1.1.6, 1.1.1.71, 1.1.1.78), encoded by UWK_01179.
- H(+) + NADPH + acetaldehyde <=> ethanol + NADP(+) in the intracellular. Ethanol:NADP+ oxidoreductase (EC 1.1.1.1, 1.1.1.184, 1.1.1.191, 1.1.1.2, 1.1.1.21, 1.1.1.215, 1.1.1.263, 1.1.1.265, 1.1.1.283, 1.1.1.71, 1.1.1.72, 1.1.1.79, 1.1.1.91), encoded by UWK_01179.
- 2 H(+) + 2 ferrocytochrome c + acetaldehyde <=> 2 ferricytochrome c + ethanol in the intracellular. ethanol:cytochrome c oxidoreductase (EC 1.1.2.8), encoded by UWK_01179.
- 2 H(+) + 2 a reduced cytochrome cL + acetaldehyde <=> ethanol + 2 Cytochrome cL in the intracellular. ethanol:cytochrome c oxidoreductase (EC 1.1.2.7), encoded by UWK_01179.
- H(+) + 3-phosphonato-D-glyceroyl phosphate(4-) + NADPH <=> NADP(+) + D-glyceraldehyde 3-phosphate + phosphate in the intracellular. D-glyceraldehyde-3-phosphate:NADP+ oxidoreductase (phosphorylating) (EC 1.2.1.13, 1.2.1.59), encoded by UWK_00789 or UWK_01687.
- H(+) + NADH(2-) + 3-phosphonato-D-glyceroyl phosphate(4-) <=> D-glyceraldehyde 3-phosphate + NAD(+) + phosphate in the intracellular. D-glyceraldehyde-3-phosphate:NAD+ oxidoreductase (phosphorylating) (EC 1.2.1.12, 1.2.1.13, 1.2.1.59), encoded by UWK_00789 or UWK_01687.
- glycerone phosphate <=> D-glyceraldehyde 3-phosphate in the intracellular. D-glyceraldehyde-3-phosphate aldose-ketose-isomerase (EC 5.3.1.1), encoded by UWK_00786 or UWK_01623.
- 2 H(+) + 3-phospho-D-glycerate + 2 reduced ferredoxin <=> 2 oxidized ferredoxin + H2O + D-glyceraldehyde 3-phosphate in the intracellular. D-glyceraldehyde-3-phosphate:ferredoxin oxidoreductase (EC 1.2.7.5, 1.2.7.6), encoded by UWK_00311 or UWK_01369 or UWK_01406.
- H2O + NADP(+) + D-glyceraldehyde 3-phosphate <=> 2 H(+) + 3-phospho-D-glycerate + NADPH in the intracellular. D-glyceraldehyde 3-phosphate:NADP+ oxidoreductase (EC 1.2.1.9), encoded by UWK_00311 or UWK_01369 or UWK_01406.
- 3-phospho-D-glycerate <=> 2-phospho-D-glycerate in the intracellular. 2-Phospho-D-glycerate 2,3-phosphomutase (EC 5.4.2.1, 5.4.2.4), encoded by UWK_00456 or UWK_01876 or UWK_03186.
- H2O + phosphoenolpyruvate <=> 2-phospho-D-glycerate in the intracellular. 2-phospho-D-glycerate hydro-lyase (phosphoenolpyruvate-forming) (EC 4.2.1.11), encoded by UWK_01184.
- 3-phosphonato-D-glyceroyl phosphate(4-) + ADP <=> 3-phospho-D-glycerate + ATP in the intracellular. ATP:3-phospho-D-glycerate 1-phosphotransferase (EC 2.7.2.3), encoded by UWK_00787.
- H(+) + CO(2) + reduced ferredoxin + acetyl-CoA(4-) <=> CoA + oxidized ferredoxin + pyruvate in the intracellular. pyruvate:ferredoxin 2-oxidoreductase (CoA-acetylating) (EC 1.2.7.-, 1.2.7.1), encoded by UWK_03058 or UWK_03471.
- pyruvate + ATP <=> H(+) + ADP + phosphoenolpyruvate in the intracellular. ATP:pyruvate 2-O-phosphotransferase (EC 2.7.1.40), encoded by UWK_00304 or UWK_00318 or UWK_00709 or UWK_00627 or UWK_02355 or UWK_02650.
- CO(2) + ADP + phosphoenolpyruvate <=> ATP + oxaloacetate in the intracellular. ATP:oxaloacetate carboxy-lyase (transphosphorylating;phosphoenolpyruvate-forming) (EC 4.1.1.49), encoded by UWK_00606.
- H(+) + oxaloacetate + GTP <=> CO(2) + GDP(2-) + phosphoenolpyruvate in the intracellular. GTP:oxaloacetate carboxy-lyase (adding GTP;phosphoenolpyruvate-forming) (EC 4.1.1.32), encoded by UWK_00606.
- H(+) + H(+) + pyruvate + Thiamine diphosphate <=> CO(2) + 2-Hydroxyethyl-ThPP in the intracellular. pyruvate:thiamin diphosphate acetaldehydetransferase (decarboxylating) (EC 1.2.4.1, 2.2.1.6, 4.1.1.1), encoded by UWK_01920 or UWK_02593 or UWK_02594.
- H(+) + CO(2) + phosphoenolpyruvate + IDP <=> ITP(3-) + oxaloacetate in the intracellular. ITP:oxaloacetate carboxy-lyase (adding ITP; phosphoenolpyruvate-forming) (EC 4.1.1.32, 4.1.1.49), encoded by UWK_00606.
- H(+) + NADH(2-) + Enzyme N6-(lipoyl)lysine <=> dihydrolipoylprotein + NAD(+) in the intracellular. enzyme N6-(dihydrolipoyl)lysine:NAD+ oxidoreductase (EC 1.8.1.4), encoded by UWK_02894 or UWK_02895 or UWK_02896.
- H(+) + D-fructofuranose 1,6-bisphosphate(4-) + ADP <=> ATP + beta-D-fructofuranose 6-phosphate(2-) in the intracellular. ATP:D-fructose-6-phosphate 1-phosphotransferase (EC 2.7.1.11), encoded by UWK_01908 or UWK_03194 or UWK_03195.
- H2O + D-fructofuranose 1,6-bisphosphate(4-) <=> beta-D-fructofuranose 6-phosphate(2-) + phosphate in the intracellular. D-Fructose-1,6-bisphosphate 1-phosphohydrolase (EC 3.1.3.11), encoded by UWK_03194 or UWK_03195 or UWK_01908.
- beta-D-fructofuranose 6-phosphate(2-) <=> alpha-D-glucose 6-phosphate(2-) in the intracellular. alpha-D-Glucose 6-phosphate ketol-isomerase (EC 5.3.1.9), encoded by UWK_01632.
- alpha-D-glucose 6-phosphate(2-) <=> beta-D-glucose 6-phosphate(2-) in the intracellular. alpha-D-Glucose 6-phosphate ketol-isomerase (EC 5.1.3.15, 5.3.1.9), encoded by UWK_01632 or UWK_00315.
- beta-D-fructofuranose 6-phosphate(2-) <=> beta-D-glucose 6-phosphate(2-) in the intracellular. D-glucose-6-phosphate aldose-ketose-isomerase (EC 5.3.1.9), encoded by UWK_01632.
- H(+) + beta-D-glucose 6-phosphate(2-) + ADP <=> beta-D-glucose + ATP in the intracellular. ATP:beta-D-glucose 6-phosphotransferase (EC 2.7.1.1, 2.7.1.2), encoded by UWK_00612.
- beta-D-glucose + an oligophosphate <=> an oligophosphate + beta-D-glucose 6-phosphate(2-) in the intracellular. Polyphosphate:D-glucose 6-phosphotransferase (EC 2.7.1.63), encoded by UWK_00612.
- an oligophosphate + alpha-D-glucose <=> an oligophosphate + alpha-D-glucose 6-phosphate(2-) in the intracellular. Polyphosphate:D-glucose 6-phosphotransferase (EC 2.7.1.63), encoded by UWK_00612.
- H(+) + alpha-D-glucose 6-phosphate(2-) + ADP <=> ATP + alpha-D-glucose in the intracellular. ATP:alpha-D-glucose 6-phosphotransferase (EC 2.7.1.1, 2.7.1.2), encoded by UWK_00612.
- H2O + alpha-D-glucose 6-phosphate(2-) <=> phosphate + alpha-D-glucose in the intracellular. alpha-D-Glucose 6-phosphate phosphohydrolase (EC 3.1.3.9), encoded by UWK_00612.
- H(+) + AMP + alpha-D-glucose 6-phosphate(2-) <=> ADP + alpha-D-glucose in the intracellular. ADP:D-glucose 6-phosphotransferase (EC 2.7.1.147), encoded by UWK_00612.
- H(+) + AMP + beta-D-glucose 6-phosphate(2-) <=> beta-D-glucose + ADP in the intracellular. ADP:D-glucose 6-phosphotransferase (EC 2.7.1.147), encoded by UWK_00612.
- H(+) + AMP + D-fructofuranose 1,6-bisphosphate(4-) <=> ADP + beta-D-fructofuranose 6-phosphate(2-) in the intracellular. ADP:D-fructose-6-phosphate 1-phosphotransferase (EC 2.7.1.146), encoded by UWK_01908 or UWK_03194 or UWK_03195.
- diphosphate(3-) + AMP + acetyl-CoA(4-) <=> CoA + acetate + ATP in the intracellular. Acetate:CoA ligase (AMP-forming) (EC 6.2.1.1), encoded by UWK_01695.
- CoA + acetate + ATP <=> acetyl-CoA(4-) + ADP + phosphate in the intracellular. Acetate:CoA ligase (ADP-forming) (EC 6.2.1.13), encoded by UWK_01695.

Genes: UWK_01179, UWK_00304, UWK_00318, UWK_00709, UWK_00627, UWK_02355, UWK_02650, UWK_01184, UWK_00456, UWK_01876, UWK_03186, UWK_00789, UWK_01687, UWK_00786, UWK_01623, UWK_01908, UWK_03194, UWK_03195, UWK_01632, UWK_00612, UWK_00315, UWK_00787, UWK_00311, UWK_01369, UWK_01406, UWK_01695, UWK_01920, UWK_02593, UWK_02594, UWK_00606, UWK_02894, UWK_02895, UWK_02896, UWK_03058, UWK_03471

Subsystem: Glycolysis / Gluconeogenesis